A KEGG organism pathway
Organism: Enterococcus faecalis ATCC 29212 (Prokaryotes > Bacteria > Bacilli > Enterococcus)
Derived from the reference map by orthology, which does not show that the pathway is active here.

## Reactions
  4-Methylcatechol => 2-Hydroxy-5-methyl-cis,cis-muconic semialdehyde. 4-Methylcatechol + Oxygen <=> 2-Hydroxy-5-methyl-cis,cis-muconic semialdehyde (R05295, EC 1.13.11.2). Catalysed by catechol 2,3-dioxygenase: DR75_1299, DR75_2603.
  2-Hydroxy-5-methyl-cis,cis-muconate <=> 2-Oxo-5-methyl-cis-muconate (R05389, EC 5.3.2.6). Catalysed by 4-oxalocrotonate tautomerase: dmpI (DR75_1551).
  2,3-Dihydroxytoluene => 2-Hydroxy-6-keto-2,4-heptadienoate. 2,3-Dihydroxytoluene + Oxygen <=> 2-Hydroxy-6-keto-2,4-heptadienoate (R04089, EC 1.13.11.2). Catalysed by catechol 2,3-dioxygenase: DR75_1299, DR75_2603.

This pathway is Xylene degradation - Enterococcus faecalis ATCC 29212.
KEGG pathway efq00622
Class: Metabolism > Xenobiotics biodegradation and metabolism
